SRR9205994.asm1 (Gibbons-Lab/2021_microbiome_course_data): Xenobiotic tolerance
Organism: an organism or community that the file does not name
11 reactions and 4 genes.
The model file names no subsystems; reactions are grouped by the subsystem or pathway that their identifiers have in BiGG, VMH, KEGG or MetaCyc, so a group may be only a fragment of its pathway.

- H+ + 2 NADPH + 2 4 6 Trinitrotoluene -> 4 Hydroxylamino 2 6 dinitrotoluene + H2O + 2 NADP+ in the cytosol. TNT nitroreductase 4 Hydroxylamino 2 6 dinitrotoluene, encoded by k141_98_220.
- 4 Hydroxylamino 2 6 dinitrotoluene + 2 4 6 trinitrotoluene Meisenheimer dihydride complex -> N N bis 3 5 dinitrotolyl amine + H2O + Nitrite in the cytosol. 2 4 6 dinitrotoluene meisenheimer dihydrideTNT derived hydroxylamines condensation, spontaneous (no gene).
- N N bis 3 5 dinitrotolyl amine [cytosol] + H+ [periplasm] -> N N bis 3 5 dinitrotolyl amine [extracellular space] + H+ [cytosol]. N N bis 3 5 dinitrotolyl  amine extrusion pump, encoded by k141_101_42 and k141_98_304 and k141_98_306.
- H+ + 2 NADH + 2 4 6 Trinitrotoluene -> 4 Hydroxylamino 2 6 dinitrotoluene + H2O + 2 NAD+ in the cytosol. TNT nitroreductase 4 Hydroxylamino 2 6 dinitrotoluene, encoded by k141_98_220.
- H+ + 2 NADPH + 2 4 6 Trinitrotoluene -> 2 Hydroxylamino 4 6 dinitrotoluene + H2O + 2 NADP+ in the cytosol. TNT nitroreductase 2 Hydroxylamino 4 6 dinitrotoluene, encoded by k141_98_220.
- 2 Hydroxylamino 4 6 dinitrotoluene + 2 4 6 trinitrotoluene Meisenheimer dihydride complex -> N 2 methyl 3 5 dinitrophenyl 4 methyl 3 5 dinitroaniline + H2O + Nitrite in the cytosol. 2 4 6 dinitrotoluene meisenheimer dihydrideTNT derived hydroxylamines condensation, spontaneous (no gene).
- N 2 methyl 3 5 dinitrophenyl 4 methyl 3 5 dinitroaniline [cytosol] + H+ [periplasm] -> N 2 methyl 3 5 dinitrophenyl 4 methyl 3 5 dinitroaniline [extracellular space] + H+ [cytosol]. N  2 methyl 3 5 dinitrophenyl  4 methyl 3 5 dinitroaniline extrusion pump, encoded by k141_101_42 and k141_98_304 and k141_98_306.
- H+ + 2 NADH + 2 4 6 Trinitrotoluene -> 2 Hydroxylamino 4 6 dinitrotoluene + H2O + 2 NAD+ in the cytosol. TNT nitroreductase 2 Hydroxylamino 4 6 dinitrotoluene, encoded by k141_98_220.
- H+ + NADPH + 2 2 4 6 Trinitrotoluene -> NADP+ + 2 2 4 6 Trinitrotoluene Meisenheimer monohydride complex in the cytosol. TNT nitroreductase Meisenheimer monohydride complex forming, encoded by k141_98_220.
- H+ + NADPH + 2 2 4 6 Trinitrotoluene Meisenheimer monohydride complex -> NADP+ + 2 2 4 6 trinitrotoluene Meisenheimer dihydride complex in the cytosol. TNT nitroreductase Meisenheimer dihydride complex forming, encoded by k141_98_220.
- H+ [periplasm] + 2 4 6 Trinitrotoluene [cytosol] -> H+ [cytosol] + 2 4 6 Trinitrotoluene [extracellular space]. 2 4 6 trinitrotoluene extrusion pump, encoded by k141_101_42 and k141_98_304 and k141_98_306.

Genes: k141_101_42, k141_98_304, k141_98_306, k141_98_220